inosine 5'-phosphate degradation in an organism or community that the file does not name
Subsystem of output_orthofinder_from_HS (PaulineGHG/aucomana), a genome-scale metabolic model of an organism or community that the file does not name. It holds 4 reactions and 9 genes.

- NAD+ + IMP + H2O <=> XMP + NADH + H+ in the cytosol. inosine-5'-monophosphate dehydrogenase, encoded by EC042_2709.
- XMP + H2O => xanthosine + phosphate in the cytosol. multifunctional protein SurE, encoded by (EC042_2532) or (EC042_0520) or (EC042_2938) or (EC042_4870).
- xanthosine + phosphate => xanthine + α-D-ribose-1-phosphate in the cytosol. purine nucleoside phosphorylase, encoded by EC042_4881.
- xanthine + H2O + NAD+ <=> urate + NADH + H+ in the cytosol. xanthine dehydrogenase, iron-sulfur binding subunit, encoded by (EC042_3077) or (EC042_3078) or (EC042_3079).

Genes: EC042_2709, EC042_3077, EC042_3078, EC042_3079, EC042_4881, EC042_2532, EC042_0520, EC042_2938, EC042_4870